Lactobacillus salivarius strain 609_LSAL (Tjmoutinho/Lactobacillus): Glutathione metabolism
Organism: Ligilactobacillus salivarius
4 reactions and 4 genes.
The model file names no subsystems; reactions are grouped by the subsystem or pathway that their identifiers have in BiGG, VMH, KEGG or MetaCyc, so a group may be only a fragment of its pathway.

1. L-cysteinylglycine dipeptidase, EC 3.4.11.1, 3.4.11.2, 3.4.11.23
   H2O + Cys-Gly <=> Glycine + L-Cysteine  (cytosol)
   Genes: 1624_._26_._peg_._1841 or 1624_._26_._peg_._1315

2. L-Glutamate:L-cysteine gamma-ligase (ADP-forming), EC 6.3.2.2
   ATP + L-Glutamate + L-Cysteine => ADP + Phosphate + H+ + gamma-Glutamylcysteine  (cytosol)
   Genes: 1624_._26_._peg_._74

3. glutathione gamma-glutamylaminopeptidase, EC 2.3.2.2, 3.4.19.13
   L-Glutamate + Cys-Gly => H2O + GSH  (cytosol)

4. Thiosulfate:thiol sulfurtransferase, EC 2.8.1.3
   2 GSH + H2S2O3 <=> H+ + Sulfite + Oxidized glutathione + H2S  (cytosol)
   Genes: 1624_._26_._peg_._391